Organism: Bos taurus
Category: Metabolite Pathway / Metabolic
Propagated by homology from SMP0018414

Description:
A triglyceride (TG, triacylglycerol, TAG, or triacylglyceride) is an ester derived from glycerol and three fatty acids. Triglycerides are the main constituents of body fat in humans and other animals, as well as vegetable fat. They are also present in the blood to enable the bidirectional transference of adipose fat and blood glucose from the liver, and are a major component of human skin oils. (Wikipedia) De novo biosynthesis of triglycerides is also known as the phosphatidic acid pathway, and it is mainly associated with the liver and adipose tissue. All membrane-localized enzymes are coloured dark green in the image. First, dihydroxyacetone phosphate (or glycerone phosphate) from glycolysis is used by the cytosolic enzyme glycerol-3-phosphate dehydrogenase [NAD(+)] to synthesize sn-glycerol 3-phosphate. Second, the mitochondrial outer membrane enzyme glycerol-3-phosphate acyltransferase esterifies an acyl-group to the sn-1 position of sn-glycerol 3-phosphate to form 1-acyl-sn-glycerol 3-phosphate (lysophosphatidic acid or LPA). The next three steps are localized to the endoplasmic reticulum membrane. The enzyme 1-acyl-sn-glycerol-3-phosphate acyltransferase converts LPA into phosphatidic acid (1,2-diacyl-sn-glycerol 3-phosphate) by esterifying an acyl-group to the sn-2 position of the glycerol backbone. Next, magnesium-dependent phosphatidate phosphatase catalyzes the conversion of phosphatidic acid into diacylglycerol. Last, the enzyme diacylglycerol O-acyltransferase synthesizes triacylglycerol from diacylglycerol and a fatty acyl-CoA.

Proteins:
Glycerol-3-phosphate dehydrogenase [NAD(+)], cytoplasmic (GPD1, Q5EA88)

Metabolites:
Coenzyme A; DG(18:0/14:1(9Z)/0:0); Dihydroxyacetone phosphate; Glycerol 3-phosphate; Hydrogen Ion; LysoPA(18:0/0:0); Myristoleoyl-CoA; NAD; NADH; PA(18:0/14:1(9Z)); Phosphate; Stearidonoyl-CoA; Stearoyl-CoA; TG(18:0/14:1(9Z)/18:4(6Z,9Z,12Z,15Z)); Water

Reactions among these elements:
1. Dihydroxyacetone phosphate + NADH => Glycerol 3-phosphate + NAD; enzyme: Glycerol-3-phosphate dehydrogenase [NAD(+)], cytoplasmic (GPD1)
2. Stearoyl-CoA + Glycerol 3-phosphate => Coenzyme A + LysoPA(18:0/0:0); enzyme: Glycerol-3-phosphate acyltransferase (GNPAT), glycerol-3-phosphate acyltransferase
3. LysoPA(18:0/0:0) + Myristoleoyl-CoA => Coenzyme A + PA(18:0/14:1(9Z)); enzyme: 1-Acyl-sn-glycerol-3-phosphate acyltransferase
4. PA(18:0/14:1(9Z)) + Water => DG(18:0/14:1(9Z)/0:0) + Phosphate; enzyme: Phosphatidate phosphatase
5. DG(18:0/14:1(9Z)/0:0) + Stearidonoyl-CoA => TG(18:0/14:1(9Z)/18:4(6Z,9Z,12Z,15Z)) + Coenzyme A; enzyme: Diacylglycerol O-acyltransferase

References:
PMID 16305752, PMID 16276094, PMID 11860120, PMID 19393038, PMID 11827942, PMID 12077321

Pathway: De Novo Triacylglycerol Biosynthesis TG(18:0/14:1(9Z)/18:4(6Z,9Z,12Z,15Z)) (SMP0152292)